One subsystem of AGORA2 Cutibacterium acnes HL005PA1, a genome-scale metabolic model of Cutibacterium acnes HL005PA1, version 2.01: 72 reactions and 47 genes.

- 2,3-cyclic UMP(1-) + Water → 3-UMP(2-) + proton in the cytosol. 2,3-Cyclic UMP 3-nucleotidohydrolase (EC 3.1.4.16), encoded by HMPREF9594_RS07285.
- 2,3-Cyclic CMP + Water → 3-cmp + proton in the cytosol. 2,3-Cyclic CMP 3-nucleotidohydrolase (EC 3.1.4.16), encoded by HMPREF9594_RS07285.
- 2,3-Cyclic AMP + Water → 3-AMP(2-) + proton in the cytosol. 2,3-Cyclic AMP 3-nucleotidohydrolase (EC 3.1.4.16), encoded by HMPREF9594_RS07285.
- 2,3-Cyclic GMP + Water → 3-GMP + proton in the cytosol. 2,3-Cyclic GMP 3-nucleotidohydrolase (EC 3.1.4.16), encoded by HMPREF9594_RS07285.
- AMP + ATP ⇌ 2 ADP in the cytosol. Adenylate Kinase (EC 2.7.4.3), encoded by 765096.3.939_17.peg.
- AMP + GTP ⇌ ADP + GDP in the cytosol. Adentylate Kinase (GTP) (EC 2.7.4.10, 2.7.4.4), encoded by 765096.3.939_17.peg.
- ATP → 3,5-cyclic AMP(1-) + Diphosphate in the cytosol. Adenylate Cyclase (EC 4.6.1.1), encoded by HMPREF9594_RS09300 or HMPREF9594_RS09300.
- ADPribose + Water → AMP + 2 proton + alpha-D-Ribose 5-phosphate in the cytosol. ADPribose Diphosphatase (EC 3.6.1.13), encoded by WP_002516495.1 or HMPREF9594_RS03880.
- L-aspartate + GTP + IMP → N6-(1,2-Dicarboxyethyl)-AMP + GDP + 2 proton + hydrogenphosphate in the cytosol. Adenylosuccinate Synthase (EC 6.3.4.4), encoded by 765096.3.1070.peg.
- Water + adenosine 3,5-bismonophosphate(4-) → AMP + hydrogenphosphate in the cytosol. 3, 5-Bisphosphate Nucleotidase (EC 3.1.3.7, 3.1.3.97), no gene assigned.
- ATP + Cytidine → ADP + CMP + proton in the cytosol. ATPcytidine 5-Phosphotransferase (EC 2.7.1.213, 2.7.1.48), encoded by WP_002515978.1.
- Cytidine + GTP → CMP + GDP + proton in the cytosol. cytidine kinase (GTP) (EC 2.7.1.213, 2.7.1.48), encoded by WP_002515978.1.
- ATP + CMP ⇌ ADP + CDP in the cytosol. Cytidylate Kinase (CMP) (EC 2.7.4.14, 2.7.4.25), encoded by HMPREF9594_RS03120 or WP_075260039.1.
- AMP + CTP ⇌ ADP + CDP in the cytosol. adenylate kinase (CTP), encoded by 765096.3.939_17.peg.
- ATP + CDP ⇌ ADP + CTP in the cytosol. Nucleoside-Diphosphate Kinase (ATP:CDP) (EC 2.7.4.6), encoded by HMPREF9594_RS01295 or WP_002515614.1.
- CTP + Reduced thioredoxin → dCTP + Water + Oxidized thioredoxin in the cytosol. ribonucleoside-triphosphate reductase (CTP) (EC 1.17.4.2), encoded by HMPREF9594_RS05860.
- AMP + dCTP ⇌ ADP + dCDP in the cytosol. adenylate kinase (dCTP), encoded by 765096.3.939_17.peg.
- ATP + dCMP ⇌ ADP + dCDP in the cytosol. Cytidylate Kinase (dCMP) (EC 2.7.4.13, 2.7.4.14, 2.7.4.25), encoded by HMPREF9594_RS03120 or WP_075260039.1.
- ATP + dCDP ⇌ ADP + dCTP in the cytosol. Nucleoside-Diphosphate Kinase (ATP:dCDP) (EC 2.7.4.6), encoded by HMPREF9594_RS01295 or WP_002515614.1.
- CDP + Reduced thioredoxin → dCDP + Water + Oxidized thioredoxin in the cytosol. Ribonucleoside-Diphosphate Reductase (CDP) (EC 1.17.4.1), encoded by HMPREF9594_RS05945 or HMPREF9594_RS05950.
- ATP + dGMP ⇌ ADP + dGDP in the cytosol. Deoxyguanylate Kinase (dGMP:ATP) (EC 2.7.4.12, 2.7.4.13, 2.7.4.8), encoded by (HMPREF9594_RS03025 or WP_002516820.1) or (HMPREF9594_RS03025 or WP_002516820.1).
- AMP + dGTP ⇌ ADP + dGDP in the cytosol. adenylate kinase (dGTP), encoded by 765096.3.939_17.peg.
- ATP + dGDP ⇌ ADP + dGTP in the cytosol. Nucleoside-Diphosphate Kinase (ATP:dGDP) (EC 2.7.4.6), encoded by HMPREF9594_RS01295 or WP_002515614.1.
- dGTP + Water → Deoxyguanosine + triphosphate(5-) in the cytosol. Nucleoside triphosphate tripolyhydrolase (EC 3.1.5.1), encoded by WP_002520457.1.
- AMP + triphosphate(5-) ⇌ ADP + Diphosphate in the cytosol. adenylate kinase (Inorganic triphosphate) (EC 2.7.4.3), encoded by WP_002515951.1 or HMPREF9594_RS07115.
- ATP + Deoxyuridine → ADP + dUMP + proton in the cytosol. Deoxyuridine Kinase (ATP:Deoxyuridine) (EC 2.7.1.145, 2.7.1.21), encoded by WP_002518996.1 or HMPREF9594_RS02330.
- dUMP + 5,10-Methylenetetrahydrofolate → 7,8-Dihydrofolate + dTMP in the cytosol. Thymidylate Synthase (EC 2.1.1.45), encoded by 765096.3.1613_20.peg.
- ATP + dTMP → ADP + dTDP in the cytosol. DTMP Kinase (EC 2.7.4.12, 2.7.4.13, 2.7.4.9), encoded by HMPREF9594_RS09555 or WP_002517149.1.
- AMP + dTTP ⇌ ADP + dTDP in the cytosol. adenylate kinase (dTTP), encoded by 765096.3.939_17.peg.
- ATP + dTDP ⇌ ADP + dTTP in the cytosol. Nucleoside-Diphosphate Kinase (ATP:dTDP) (EC 2.7.4.6), encoded by HMPREF9594_RS01295 or WP_002515614.1.
- ATP + dUMP ⇌ ADP + dUDP in the cytosol. ATP:dUMP Phosphotransferase (EC 3.2.1.18), encoded by (WP_002516820.1 or HMPREF9594_RS03025) or WP_002517149.1.
- AMP + dUTP ⇌ ADP + dUDP in the cytosol. adenylate kinase (dUTP), encoded by 765096.3.939_17.peg.
- ATP + dUDP ⇌ ADP + dUTP in the cytosol. Nucleoside-Diphosphate Kinase (ATP:dUDP) (EC 2.7.4.6), encoded by HMPREF9594_RS01295 or WP_002515614.1.
- Deoxyuridine + hydrogenphosphate ⇌ 2-Deoxy-D-ribose 1-phosphate + uracil in the cytosol. Deoxyuridine Phosphorylase (EC 2.4.2.1, 2.4.2.2, 2.4.2.3, 2.4.2.4), encoded by HMPREF9594_RS04320 or WP_002519602.1.
- Water + IMP + Nicotinamide adenine dinucleotide → proton + Nicotinamide adenine dinucleotide - reduced + Xanthosine 5-phosphate in the cytosol. IMP Dehydrogenase (EC 1.1.1.205), encoded by 765096.3.1011_19.peg.
- ATP + L-glutamine + Water + Xanthosine 5-phosphate → AMP + L-glutamate + GMP + 2 proton + Diphosphate in the cytosol. GMP Synthase (EC 6.3.5.2), encoded by 765096.3.1006_17.peg or 765096.3.1007_18.peg or 765096.3.2304_17.peg.
- ATP + GMP ⇌ ADP + GDP in the cytosol. Guanylate Kinase (GMP:ATP) (EC 2.7.4.8), encoded by (HMPREF9594_RS03025 or WP_002516820.1) or (HMPREF9594_RS03025 or WP_002516820.1).
- dATP + GMP ⇌ dADP + GDP in the cytosol. guanylate kinase (GMPdATP) (EC 2.7.4.8), encoded by HMPREF9594_RS03025 or WP_002516820.1.
- AMP + dATP ⇌ ADP + dADP in the cytosol. adenylate kinase (dATP), encoded by 765096.3.939_17.peg.
- ATP + dADP ⇌ ADP + dATP in the cytosol. Nucleoside-Diphosphate Kinase (ATP:dADP) (EC 2.7.4.6), encoded by HMPREF9594_RS01295 or WP_002515614.1.
- ATP + dAMP(2-) ⇌ ADP + dADP in the cytosol. ATP:AMP Phosphotransferase Ec:2.7.4.11, encoded by WP_002515951.1 or HMPREF9594_RS07115.
- GMP + Water → Guanosine + hydrogenphosphate in the cytosol. 5-Nucleotidase (GMP) (EC 3.1.3.5), encoded by HMPREF9594_RS06060 or HMPREF9594_RS06065 or HMPREF9594_RS06070.
- Guanosine + Water → Guanine + D-ribose in the cytosol. Guanosine ribohydrolase (EC 3.2.2.1), encoded by HMPREF9594_RS06160 or WP_002545660.1.
- Guanosine + Water + proton ⇌ Ammonium + xanthosine in the cytosol. Guanosine Aminohydrolase (EC 3.5.4.15), encoded by WP_002520514.1 or HMPREF9594_RS02710.
- hydrogenphosphate + xanthosine ⇌ alpha-D-Ribose 1-phosphate + Xanthine in the cytosol. Purine-Nucleoside Phosphorylase (Xanthosine) (EC 2.4.2.-, 2.4.2.1), encoded by HMPREF9594_RS04320 or WP_002519602.1.
- Adenosine + hydrogenphosphate ⇌ Adenine + alpha-D-Ribose 1-phosphate in the cytosol. Purine-Nucleoside Phosphorylase (Adenosine) (EC 2.4.2.1), encoded by HMPREF9594_RS04320 or WP_002519602.1.
- Water + xanthosine → D-ribose + Xanthine in the cytosol. Xanthosine hydrolase (EC 3.2.2.8), encoded by WP_002545660.1 or HMPREF9594_RS06160.
- Water + Xanthosine 5-phosphate → hydrogenphosphate + xanthosine in the cytosol. 5-Nucleotidase (XMP) (EC 3.1.3.5), encoded by HMPREF9594_RS06065 or HMPREF9594_RS06060 or HMPREF9594_RS06070.
- Water + Inosine → Hypoxanthine + D-ribose in the cytosol. Inosine hydrolase (EC 3.2.2.8), encoded by WP_002545660.1 or HMPREF9594_RS06160.
- ATP + GDP ⇌ ADP + GTP in the cytosol. Nucleoside-Diphosphate Kinase (ATP:GDP) (EC 2.7.4.6), encoded by HMPREF9594_RS01295 or WP_002515614.1.
- ATP + dIDP ⇌ ADP + dITP(4-) in the cytosol. Nucleoside-Diphosphate Kinase (ATP:DIDP) (EC 2.7.4.6), encoded by WP_002515614.1.
- ATP + UDP ⇌ ADP + UTP in the cytosol. Nucleoside-Diphosphate Kinase (ATP:UDP) (EC 2.7.4.6), encoded by 765096.3.2191_16.peg.
- ATP + Ammonium + UTP → ADP + CTP + 2 proton + hydrogenphosphate in the cytosol. CTP Synthase (NH3) (EC 6.3.4.2), encoded by HMPREF9594_RS03885 or (WP_002516335.1 or HMPREF9594_RS05520).
- Cytidine + UTP → CMP + proton + UDP in the cytosol. UTPcytidine 5-phosphotransferase (EC 2.7.1.48), encoded by WP_002515978.1.
- Reduced thioredoxin + UTP → dUTP + Water + Oxidized thioredoxin in the cytosol. ribonucleoside-triphosphate reductase (UTP) (EC 1.17.4.2), encoded by HMPREF9594_RS05860.
- AMP + UTP ⇌ ADP + UDP in the cytosol. Uridine triphosphate:AMP phosphotransferase (EC 2.7.4.10), encoded by 765096.3.939_17.peg.
- ATP + Nucleoside phosphate ⇌ ADP + Nucleoside diphosphate in the cytosol. ATP:nucleoside-phosphate phosphotransferase, encoded by HMPREF9594_RS03025 or WP_002516820.1.
- dAMP(2-) + Water → 2-deoxyadenosine + hydrogenphosphate in the cytosol. 5-Nucleotidase (dAMP) (EC 3.1.3.5, 3.1.3.89), encoded by HMPREF9594_RS06065 or HMPREF9594_RS06060 or HMPREF9594_RS06070.
- 2-deoxyadenosine + Water + proton → Deoxyinosine + Ammonium in the cytosol. Deoxyadenosine Deaminase (EC 3.5.4.4), encoded by WP_002519568.1 or HMPREF9594_RS07310.
- AMP + Water → Adenosine + hydrogenphosphate in the cytosol. 5-Nucleotidase (AMP) (EC 3.1.3.5), encoded by HMPREF9594_RS06070 or HMPREF9594_RS06060 or HMPREF9594_RS06065.
- Adenosine + ATP → ADP + AMP + proton in the cytosol. Adenosine Kinase (EC 2.7.1.20, 2.7.1.74), encoded by WP_002519108.1 or HMPREF9594_RS01135.
- dGMP + Water → Deoxyguanosine + hydrogenphosphate in the cytosol. 5-Nucleotidase (dGMP) (EC 3.1.3.5, 3.1.3.89), encoded by HMPREF9594_RS06060 or HMPREF9594_RS06065 or HMPREF9594_RS06070.
- ADP + Reduced thioredoxin → dADP + Water + Oxidized thioredoxin in the cytosol. Ribonucleoside-Diphosphate Reductase (ADP) (EC 1.17.4.1), encoded by HMPREF9594_RS05945 or HMPREF9594_RS05950.
- GDP + Reduced thioredoxin → dGDP + Water + Oxidized thioredoxin in the cytosol. Ribonucleoside-Diphosphate Reductase (GDP) (EC 1.17.4.1), encoded by HMPREF9594_RS05945 or HMPREF9594_RS05950.
- Reduced thioredoxin + UDP → dUDP + Water + Oxidized thioredoxin in the cytosol. Ribonucleoside-Diphosphate Reductase (UDP) (EC 1.17.4.1), encoded by HMPREF9594_RS05945 or HMPREF9594_RS05950.
- ATP + Reduced thioredoxin → dATP + Water + Oxidized thioredoxin in the cytosol. ribonucleoside-triphosphate reductase (ATP) (EC 1.17.4.2), encoded by HMPREF9594_RS05860.
- GTP + Reduced thioredoxin → dGTP + Water + Oxidized thioredoxin in the cytosol. ribonucleoside-triphosphate reductase (GTP) (EC 1.17.4.2), encoded by HMPREF9594_RS05860.
- ATP + proton + sulfate → 5-adenylyl sulfate(2-) + Diphosphate in the cytosol. Sulfate Adenylyltransferase (EC 2.7.7.4), encoded by 765096.3.131_4.peg or 765096.3.133_11.peg.
- ATP + Thymidine → ADP + dTMP + proton in the cytosol. Thymidine Kinase (ATP:Thymidine) (EC 2.7.1.145, 2.7.1.21), encoded by WP_002518996.1 or HMPREF9594_RS02330.
- ATP + UMP ⇌ ADP + UDP in the cytosol. UMP Kinase (EC 2.7.4.14, 2.7.4.22, 2.7.4.4), encoded by (HMPREF9594_RS07115 or WP_002515951.1) or (HMPREF9594_RS03025 or WP_002516820.1).
- Cytidine + ITP(3-) → CMP + proton + IDP(3-) in the cytosol. ITPcytidine 5-phosphotransferase (EC 2.7.4.14), encoded by HMPREF9594_RS03120 or WP_075260039.1.
- ATP + IDP(3-) ⇌ ADP + ITP(3-) in the cytosol. Nucleoside-Diphosphate Kinase (ATP:IDP) (EC 2.7.4.6), encoded by HMPREF9594_RS01295 or WP_002515614.1.

Subsystem: Nucleotide interconversion